1316411.3 (emmamglass/Bacterial_Pathogens_GENRE_Database): Tryptophan metabolism
Organism: Streptococcus sp. HSISS2
6 reactions and 7 genes.
The model file names no subsystems; reactions are grouped by the subsystem or pathway that their identifiers have in BiGG, VMH, KEGG or MetaCyc, so a group may be only a fragment of its pathway.
Gene identifiers with a prefix, such as mmai:sS8_3505, appear to be sequence matches in KEGG and can belong to other species.

reaction | equation | compartment | EC | gene rule | PMID
rxn02743_c: 2-Aminomuconate Aminohydrolase | o-Aminomuconate + H2O → 4-Oxalocrotonate + NH3 | cytosol | 3.5.99.5 | mmai:sS8_3505 | -
rxn02084_c: Acetyl-CoA:aralkylamine N-acetyltransferase | Serotonin + Acetyl-CoA → N-Acetylserotonin + CoA + H+ | cytosol | 2.3.1.87 | pcm:AY601_2531 | -
rxn34212_c: Arylformamidase | N-Formylkynurenine + H2O ⇌ L-Kynurenine + Formate + H+ | cytosol | 3.5.1.9 | smu:SMU_1172c | -
rxn03362_c: Aryl-formylamine amidohydrolase | 5-Hydroxy-N-formylkynurenine + H2O ⇌ 5-Hydroxykynurenine + Formate + H+ | cytosol | 3.5.1.9 | smu:SMU_1172c | -
rxn00729_c: N-Formylanthranilate amidohydrolase | Formylanthranilate + H2O ⇌ Formate + H+ + Anthranilate | cytosol | 3.5.1.9 | smu:SMU_1172c | -
rxn38702_c: Indole Acetamide Hydrolase | Indole-3-acetamide + H2O → Indoleacetate + NH3 | cytosol | 3.5.1.4 | vei:Veis_0353 or fbt:D770_25305 or seqi:A6J79_08240 or lagg:B0E33_10030 | -